Alistipes shahii WAL 8301 (Venkateshwaran-32/microbiome_butyrate_production_research-): Alanine and aspartate metabolism
Organism: Alistipes shahii WAL 8301
9 reactions and 10 genes.

reaction | equation | compartment | EC | gene rule | PMID
ALAD_R: Alanine dehydrogenase (EC 1.4.1.1) | L-alanine + H2O + NAD+ ⇌ H+ + NADH + Ammonium + pyruvate | cytoplasm | 1.4.1.1 | g.3099.peg.903 | -
ALAR: Alanine Racemase | L-alanine ⇌ D-alanine | cytoplasm | 5.1.1.1 | 717959.3.peg.1144 | -
ALAALA: D-alanine--D-alanine ligase (EC 6.3.2.4) | 2 D-alanine + ATP → ADP + D-Alanyl-D-alanine + H+ + phosphate | cytoplasm | 6.3.2.4 | unknown gene | -
ARGSL: Argininosuccinate Lyase | N(omega)-(L-Arginino)succinate ⇌ L-argininium(1+) + Fumarate | cytoplasm | 4.3.2.1 | 717959.3.peg.204 | -
ARGSSr: argininosuccinate synthase, reversible | L-aspartate(1-) + ATP + L-citrulline ⇌ AMP + N(omega)-(L-Arginino)succinate + H+ + Diphosphate | cytoplasm | 6.3.4.5 | 717959.3.peg.211 | -
ASNS2: asparagine synthetase | L-aspartate(1-) + ATP + Ammonium → AMP + L-asparagine + H+ + Diphosphate | cytoplasm | 6.3.1.1 | 717959.3.peg.1081 | -
r0127: L-Asparagine Amidohydrolase / Cyanoamino Acid Metabolism / Nitrogen Metabolism Ec:3.5.1.1 Ec:3.5.1.38 | L-asparagine + H2O → L-aspartate(1-) + Ammonium | cytoplasm | 3.5.1.38 | 717959.3.peg.86 | -
ASPT: L-aspartase | L-aspartate(1-) → Fumarate + Ammonium | cytoplasm | 4.3.1.1 | 717959.3.peg.800 | -
ASPTA: Aspartate Transaminase | 2-Oxoglutarate + L-aspartate(1-) ⇌ L-glutamate(1-) + Oxaloacetate | cytoplasm | 2.6.1.1 | 717959.3.peg.1199 or 717959.3.peg.2018 or 717959.3.peg.979 | -

Genes: g.3099.peg.903, 717959.3.peg.1144, 717959.3.peg.204, 717959.3.peg.211, 717959.3.peg.1081, 717959.3.peg.800, 717959.3.peg.1199, 717959.3.peg.2018, 717959.3.peg.979, 717959.3.peg.86